One subsystem of AGORA2 Staphylococcus aureus M0212, a genome-scale metabolic model of Staphylococcus aureus M0212, version 2.01: 5 reactions and 3 genes.

- Water + Sucrose 6-phosphate => D-Fructose + D-Glucose 6-phosphate in the cytosol. beta-fructofuranosidase (EC 3.2.1.26), no gene assigned.
- Water + Maltose => 2 D-glucose in the cytosol. Alpha-Glucosidase (EC 3.2.1.20), encoded by UGE_RS11340.
- Water + Maltose 6-phosphate => D-Glucose 6-phosphate + D-glucose in the cytosol. maltose-6-phosphate hydrolase (EC 3.2.1.122), no gene assigned.
- Acetyl-CoA + Maltose <=> Acetyl-maltose + Coenzyme A in the cytosol. maltose O-acetyltransferase (EC 2.3.1.79), encoded by UGE_RS16565.
- Water + alpha,alpha-Trehalose 6-phosphate => D-Glucose 6-phosphate + D-glucose in the cytosol. trehalose-6-phosphate hydrolase (EC 3.2.1.93), encoded by UGE_RS05970.

Genes: UGE_RS11340, UGE_RS16565, UGE_RS05970

Subsystem: Starch and sucrose metabolism